Biosynthesis of cofactors - Chitinophaga caeni (part 2 of 2)
KEGG pathway cbae01240
Organism: Chitinophaga caeni (Prokaryotes > Bacteria > Bacteroidota > Chitinophaga)
Derived from the reference map by orthology, which does not show that the pathway is active here.

## Cobalamin biosynthesis, cobyrinate a,c-diamide => cobalamin (module M00122, partly present)
(1) Cob(II)yrinate a,c diamide => Adenosyl cobyrinate a,c diamide. 2 ATP + 2 Cob(II)yrinate a,c diamide + [Reduced NADPH---hemoprotein reductase] <=> 2 Triphosphate + 2 Adenosyl cobyrinate a,c diamide + [Oxidized NADPH---hemoprotein reductase] (R12184, EC 2.5.1.17). Catalysed by cob(I)alamin adenosyltransferase: COR50_00805.
(2) Adenosyl cobyrinate a,c diamide => Adenosyl cobyrinate hexaamide. Reaction R05225. No gene is listed for this step.
(3) Adenosyl cobyrinate hexaamide => Adenosyl cobinamide. Reaction R07302. No gene is listed for this step.
(4) Adenosyl cobinamide => Adenosyl cobinamide phosphate. Adenosyl cobinamide + ATP <=> Adenosyl cobinamide phosphate + ADP (R05221, EC 2.7.1.156). Catalysed by adenosylcobinamide kinase / adenosylcobinamide-phosphate guanylyltransferase: COR50_03060. Alternatively: Adenosyl cobinamide + GTP <=> Adenosyl cobinamide phosphate + GDP (R06558, EC 2.7.1.156). Catalysed by adenosylcobinamide kinase / adenosylcobinamide-phosphate guanylyltransferase: COR50_03060.
(5) Adenosyl cobinamide phosphate => Adenosine-GDP-cobinamide. Adenosyl cobinamide phosphate + GTP <=> Adenosine-GDP-cobinamide + Diphosphate (R05222, EC 2.7.7.62). Catalysed by adenosylcobinamide kinase / adenosylcobinamide-phosphate guanylyltransferase: COR50_03060.
(6) New starting compound: Dimethylbenzimidazole => N1-(5-Phospho-alpha-D-ribosyl)-5,6-dimethylbenzimidazole. Nicotinate D-ribonucleotide + Dimethylbenzimidazole <=> Nicotinate + N1-(5-Phospho-alpha-D-ribosyl)-5,6-dimethylbenzimidazole + H+ (R04148, EC 2.4.2.21). Catalysed by nicotinate-nucleotide--dimethylbenzimidazole phosphoribosyltransferase: cobT (COR50_03065).
(7) N1-(5-Phospho-alpha-D-ribosyl)-5,6-dimethylbenzimidazole => alpha-Ribazole. N1-(5-Phospho-alpha-D-ribosyl)-5,6-dimethylbenzimidazole + H2O <=> alpha-Ribazole + Orthophosphate (R04594, EC 3.1.3.73). Catalysed by alpha-ribazole phosphatase: cobC (COR50_03075).
(8) Adenosine-GDP-cobinamide + alpha-Ribazole => Cobamide coenzyme. Cobamide coenzyme + GMP <=> Adenosine-GDP-cobinamide + alpha-Ribazole (R05223, EC 2.7.8.26). Catalysed by adenosylcobinamide-GDP ribazoletransferase: COR50_03070.

## Siroheme biosynthesis, glutamyl-tRNA => siroheme (module M00846, partly present)
(1) L-Glutamyl-tRNA(Glu) => (S)-4-Amino-5-oxopentanoate. Reaction R04109 (hemA), as in step 2 of module M00121.
(2) (S)-4-Amino-5-oxopentanoate => 5-Aminolevulinate. Reaction R02272 (hemL), as in step 3 of module M00121.
(3) 5-Aminolevulinate => Porphobilinogen. Reaction R00036 (COR50_11200), as in step 4 of module M00121.
(4) Porphobilinogen => Hydroxymethylbilane. Reaction R00084 (COR50_11220), as in step 5 of module M00121.
(5) Hydroxymethylbilane => Uroporphyrinogen III. Reaction R03165 (COR50_06400, COR50_11215), as in step 6 of module M00121.
(6) Uroporphyrinogen III => Precorrin 2. 2 S-Adenosyl-L-methionine + Uroporphyrinogen III <=> 2 S-Adenosyl-L-homocysteine + Precorrin 2 (R03194, EC 2.1.1.107). Catalysed by uroporphyrin-III C-methyltransferase: cobA (COR50_08325), cobA (COR50_22030).
(7) Precorrin 2 => Sirohydrochlorin. Precorrin 2 + NAD+ <=> Sirohydrochlorin + NADH + H+ (R03947, EC 1.3.1.76). Catalysed by precorrin-2 dehydrogenase: COR50_22025.
(8) Sirohydrochlorin => Siroheme. Reaction R02864. No gene is listed for this step.

## Thiamine biosynthesis, prokaryotes, AIR (+ DXP/tyrosine) => TMP/TPP (module M00127, partly present)
(1) Sulfur-carrier protein => Adenylyl-[sulfur-carrier protein]. Reaction R07459. No gene is listed for this step.
(2) Adenylyl-[sulfur-carrier protein] => Thiocarboxy-[sulfur-carrier protein]. Reaction R07461. No gene is listed for this step.
(3) New starting compound: L-Tyrosine => Iminoglycine. L-Tyrosine + S-Adenosyl-L-methionine + Reduced acceptor <=> Iminoglycine + 4-Cresol + 5'-Deoxyadenosine + L-Methionine + Acceptor (R10246, EC 4.1.99.19). Catalysed by 2-iminoacetate synthase: thiH (COR50_04775).
(4) 1-Deoxy-D-xylulose 5-phosphate + Iminoglycine + Thiocarboxy-[sulfur-carrier protein] => 2-[(2R,5Z)-2-Carboxy-4-methylthiazol-5(2H)-ylidene]ethyl phosphate. 1-Deoxy-D-xylulose 5-phosphate + Iminoglycine + Thiocarboxy-[sulfur-carrier protein] <=> 2-[(2R,5Z)-2-Carboxy-4-methylthiazol-5(2H)-ylidene]ethyl phosphate + Sulfur-carrier protein + 2 H2O (R10247, EC 2.8.1.10). Catalysed by thiazole synthase: COR50_04770.
(5) 2-[(2R,5Z)-2-Carboxy-4-methylthiazol-5(2H)-ylidene]ethyl phosphate => 2-(2-Carboxy-4-methylthiazol-5-yl)ethyl phosphate. Reaction R09977. No gene is listed for this step.
(6) New starting compound: Aminoimidazole ribotide => 4-Amino-2-methyl-5-(phosphooxymethyl)pyrimidine. Aminoimidazole ribotide + S-Adenosyl-L-methionine <=> 4-Amino-2-methyl-5-(phosphooxymethyl)pyrimidine + 5'-Deoxyadenosine + L-Methionine + Formate + CO (R03472, EC 4.1.99.17). Catalysed by phosphomethylpyrimidine synthase: COR50_04750.
(7) 4-Amino-2-methyl-5-(phosphooxymethyl)pyrimidine => 4-Amino-5-hydroxymethyl-2-methylpyrimidine diphosphate. ATP + 4-Amino-2-methyl-5-(phosphooxymethyl)pyrimidine <=> ADP + 4-Amino-5-hydroxymethyl-2-methylpyrimidine diphosphate (R04509, EC 2.7.4.7). Catalysed by hydroxymethylpyrimidine/phosphomethylpyrimidine kinase: COR50_04760.
(8) 4-Amino-5-hydroxymethyl-2-methylpyrimidine diphosphate + 2-(2-Carboxy-4-methylthiazol-5-yl)ethyl phosphate => Thiamin monophosphate. 4-Amino-5-hydroxymethyl-2-methylpyrimidine diphosphate + 2-(2-Carboxy-4-methylthiazol-5-yl)ethyl phosphate <=> Thiamin monophosphate + Diphosphate + CO2 (R10712, EC 2.5.1.3). Catalysed by thiamine-phosphate pyrophosphorylase: COR50_04765.
(9) Thiamin monophosphate => Thiamin diphosphate. ATP + Thiamin monophosphate <=> ADP + Thiamin diphosphate (R00617, EC 2.7.4.16). Catalysed by thiamine-monophosphate kinase: thiL (COR50_03465).

## De novo pyrimidine biosynthesis, glutamine (+ PRPP) => UMP (module M00051, partly present)
(1) L-Glutamine => Carbamoyl phosphate. 2 ATP + L-Glutamine + HCO3- + H2O <=> 2 ADP + Orthophosphate + L-Glutamate + Carbamoyl phosphate (R00575, EC 6.3.5.5). Catalysed by carbamoyl-phosphate synthase large subunit: COR50_06175; carbamoyl-phosphate synthase small subunit: COR50_09870.
(2) Carbamoyl phosphate => N-Carbamoyl-L-aspartate. Carbamoyl phosphate + L-Aspartate <=> Orthophosphate + N-Carbamoyl-L-aspartate (R01397, EC 2.1.3.2). Catalysed by aspartate carbamoyltransferase catalytic subunit: COR50_16280.
(3) N-Carbamoyl-L-aspartate => (S)-Dihydroorotate. (S)-Dihydroorotate + H2O <=> N-Carbamoyl-L-aspartate (R01993, EC 3.5.2.3). Catalysed by dihydroorotase: COR50_01585, COR50_13885.
(4) (S)-Dihydroorotate => Orotate. (S)-Dihydroorotate + Quinone <=> Orotate + Hydroquinone (R01868, EC 1.3.5.2). Catalysed by dihydroorotate dehydrogenase: COR50_01670.
(5) Orotate + 5-Phospho-alpha-D-ribose 1-diphosphate => Orotidine 5'-phosphate. Orotidine 5'-phosphate + Diphosphate <=> Orotate + 5-Phospho-alpha-D-ribose 1-diphosphate (R01870, EC 2.4.2.10). Catalysed by orotate phosphoribosyltransferase: COR50_12295.
(6) Orotidine 5'-phosphate => UMP. Orotidine 5'-phosphate <=> UMP + CO2 (R00965, EC 4.1.1.23). Catalysed by orotidine-5'-phosphate decarboxylase: pyrF (COR50_11330).

## NAD biosynthesis, tryptophan => quinolinate => NAD (module M00912, partly present)
(1) L-Tryptophan => L-Formylkynurenine. L-Tryptophan + Oxygen <=> L-Formylkynurenine (R00678, EC 1.13.11.11). Catalysed by tryptophan 2,3-dioxygenase: COR50_03560.
(2) L-Formylkynurenine => L-Kynurenine. Reaction R01959. No gene is listed for this step.
(3) L-Kynurenine => 3-Hydroxy-L-kynurenine. Reaction R01960. No gene is listed for this step.
(4) 3-Hydroxy-L-kynurenine => 3-Hydroxyanthranilate. 3-Hydroxy-L-kynurenine + H2O <=> 3-Hydroxyanthranilate + L-Alanine (R02668, EC 3.7.1.3). Catalysed by kynureninase: kynU (COR50_02640).
(5) 3-Hydroxyanthranilate => 2-Amino-3-carboxymuconate semialdehyde. Reaction R02665. No gene is listed for this step.
(6) 2-Amino-3-carboxymuconate semialdehyde => Quinolinate. Quinolinate + H2O <=> 2-Amino-3-carboxymuconate semialdehyde (R04293). Non-enzymatic.
(7) Quinolinate => Nicotinate D-ribonucleotide. Reaction R03348 (nadC), as in step 3 of module M00115.
(8) Nicotinate D-ribonucleotide => Deamino-NAD+. Reaction R03005 (COR50_05060), as in step 4 of module M00115.
(9) Deamino-NAD+ => NAD+. Reaction R00257 (COR50_07525), as in step 5 of module M00115.

## Molybdenum cofactor biosynthesis, GTP => molybdenum cofactor (module M00880, partly present)
(1) GTP => (8S)-3',8-Cyclo-7,8-dihydroguanosine 5'-triphosphate. GTP + S-Adenosyl-L-methionine + Reduced acceptor <=> (8S)-3',8-Cyclo-7,8-dihydroguanosine 5'-triphosphate + 5'-Deoxyadenosine + L-Methionine + Acceptor (R09394, EC 4.1.99.22). Catalysed by GTP 3',8-cyclase: moaA (COR50_18025).
(2) (8S)-3',8-Cyclo-7,8-dihydroguanosine 5'-triphosphate => Precursor Z. (8S)-3',8-Cyclo-7,8-dihydroguanosine 5'-triphosphate + H2O <=> Precursor Z + Diphosphate (R11372, EC 4.6.1.17). Catalysed by cyclic pyranopterin monophosphate synthase: moaC (COR50_18035).
(3) Precursor Z => Molybdopterin. Precursor Z + 2 Thiocarboxy-[sulfur-carrier protein] <=> Molybdopterin + 2 Sulfur-carrier protein (R09395, EC 2.8.1.12). Catalysed by molybdopterin synthase catalytic subunit: COR50_18065.
(4) Molybdopterin => Adenylated molybdopterin. Reaction R09726. No gene is listed for this step.
(5) Adenylated molybdopterin => Molybdoenzyme molybdenum cofactor. Adenylated molybdopterin + Molybdate <=> Molybdoenzyme molybdenum cofactor + AMP + H2O (R09735, EC 2.10.1.1). Catalysed by molybdopterin molybdotransferase: COR50_18030.

## Coenzyme M biosynthesis (module M00358, partly present)
(1) Phosphoenolpyruvate => (2R)-O-Phospho-3-sulfolactate. (2R)-O-Phospho-3-sulfolactate <=> Sulfite + Phosphoenolpyruvate (R07476, EC 4.4.1.19). Catalysed by phosphosulfolactate synthase: COR50_10035, COR50_19515.
(2) (2R)-O-Phospho-3-sulfolactate => (2R)-3-Sulfolactate. (2R)-O-Phospho-3-sulfolactate + H2O <=> (2R)-3-Sulfolactate + Orthophosphate (R05789, EC 3.1.3.71). Catalysed by 2-phosphosulfolactate phosphatase: COR50_04825.
(3) (2R)-3-Sulfolactate => 3-Sulfopyruvate. (2R)-3-Sulfolactate + NAD+ <=> 3-Sulfopyruvate + NADH + H+ (R07136, EC 1.1.1.337). Catalysed by L-2-hydroxycarboxylate dehydrogenase (NAD+): COR50_00710.
(4) 3-Sulfopyruvate => Sulfoacetaldehyde. Reaction R05774. No gene is listed for this step.
(5) Sulfoacetaldehyde => Coenzyme M. Reaction R09153. No gene is listed for this step.

## C1-unit interconversion, prokaryotes (module M00140, partly present)
(1) Tetrahydrofolate => 5,10-Methylenetetrahydrofolate. 5,10-Methylenetetrahydrofolate + Glycine + H2O <=> Tetrahydrofolate + L-Serine (R00945, EC 2.1.2.1). Catalysed by glycine hydroxymethyltransferase: glyA (COR50_01855).
(2) 5,10-Methylenetetrahydrofolate <=> 5,10-Methenyltetrahydrofolate. 5,10-Methylenetetrahydrofolate + NADP+ <=> 5,10-Methenyltetrahydrofolate + NADPH (R01220, EC 1.5.1.5). Catalysed by methylenetetrahydrofolate dehydrogenase (NADP+) / methenyltetrahydrofolate cyclohydrolase: COR50_09105.
(3) 5,10-Methenyltetrahydrofolate <=> 10-Formyltetrahydrofolate. 5,10-Methenyltetrahydrofolate + H2O <=> 10-Formyltetrahydrofolate + H+ (R01655, EC 3.5.4.9). Catalysed by methylenetetrahydrofolate dehydrogenase (NADP+) / methenyltetrahydrofolate cyclohydrolase: COR50_09105.
(4) 10-Formyltetrahydrofolate => Tetrahydrofolate. Reaction R00943. No gene is listed for this step.

## Further reactions
* 1,4-Dihydroxy-2-naphthoyl-CoA => 1,4-Dihydroxy-2-naphthoate. 1,4-Dihydroxy-2-naphthoyl-CoA + H2O <=> 1,4-Dihydroxy-2-naphthoate + CoA (R07262, EC 3.1.2.28). Catalysed by 1,4-dihydroxy-2-naphthoyl-CoA hydrolase: COR50_12285.
* Demethylmenaquinol => Menaquinol. Demethylmenaquinol + S-Adenosyl-L-methionine <=> Menaquinol + S-Adenosyl-L-homocysteine (R09736, EC 2.1.1.163). Catalysed by demethylmenaquinone methyltransferase / 2-methoxy-6-polyprenyl-1,4-benzoquinol methylase: COR50_01575.
* 4-Hydroxybenzoate + all-trans-Polyprenyl diphosphate => 4-Hydroxy-3-polyprenylbenzoate. all-trans-Polyprenyl diphosphate + 4-Hydroxybenzoate <=> 4-Hydroxy-3-polyprenylbenzoate + Diphosphate (R05000, EC 2.5.1.39). Catalysed by 4-hydroxybenzoate polyprenyltransferase: COR50_10865.
* 4-Hydroxy-3-polyprenylbenzoate => 2-Polyprenylphenol. 2-Polyprenylphenol + CO2 <=> 4-Hydroxy-3-polyprenylbenzoate (R04985, EC 4.1.1.98). Catalysed by 4-hydroxy-3-polyprenylbenzoate decarboxylase: COR50_14685; flavin prenyltransferase: COR50_12930.
* 2-Methoxy-6-all-trans-polyprenyl-1,4-benzoquinol => 5-Methoxy-2-methyl-3-(all-trans-polyprenyl)benzene-1,4-diol. S-Adenosyl-L-methionine + 2-Methoxy-6-all-trans-polyprenyl-1,4-benzoquinol <=> S-Adenosyl-L-homocysteine + 5-Methoxy-2-methyl-3-(all-trans-polyprenyl)benzene-1,4-diol (R09737, EC 2.1.1.201). Catalysed by demethylmenaquinone methyltransferase / 2-methoxy-6-polyprenyl-1,4-benzoquinol methylase: COR50_01575.
* Coproporphyrin III => Fe-coproporphyrin III. Fe-coproporphyrin III + 2 H+ <=> Coproporphyrin III + Fe2+ (R11329, EC 4.99.1.9). Catalysed by protoporphyrin/coproporphyrin ferrochelatase: COR50_11230.
* D-Fructose 6-phosphate => D-Mannose 6-phosphate. D-Mannose 6-phosphate <=> D-Fructose 6-phosphate (R00772, EC 5.3.1.8). Catalysed by mannose-6-phosphate isomerase: manA (COR50_16545).
* UDP-glucose => UDP-glucuronate. UDP-glucose + H2O + 2 NAD+ <=> UDP-glucuronate + 2 NADH + 2 H+ (R00286, EC 1.1.1.22). Catalysed by UDPglucose 6-dehydrogenase: COR50_09380.
* L-Gulonate => L-Gulono-1,4-lactone. L-Gulono-1,4-lactone + H2O <=> L-Gulonate (R02933, EC 3.1.1.17). Catalysed by gluconolactonase: COR50_05865.
* 2-Oxo-3-hydroxy-4-phosphobutanoate <=> O-Phospho-4-hydroxy-L-threonine. O-Phospho-4-hydroxy-L-threonine + 2-Oxoglutarate <=> 2-Oxo-3-hydroxy-4-phosphobutanoate + L-Glutamate (R05085, EC 2.6.1.52). Catalysed by phosphoserine aminotransferase: COR50_02680.
* 3-Amino-2-oxopropyl phosphate => Pyridoxine phosphate. 3-Amino-2-oxopropyl phosphate + 1-Deoxy-D-xylulose 5-phosphate <=> Pyridoxine phosphate + Orthophosphate + 2 H2O (R05838, EC 2.6.99.2). Catalysed by pyridoxine 5-phosphate synthase: COR50_12480.
* Pyridoxine phosphate => Pyridoxal phosphate. Pyridoxine phosphate + Oxygen <=> Hydrogen peroxide + Pyridoxal phosphate (R00278, EC 1.4.3.5). Catalysed by pyridoxamine 5'-phosphate oxidase: pdxH (COR50_05970).
* Thiamin monophosphate => Thiamine. Thiamin monophosphate + H2O <=> Thiamine + Orthophosphate (R02135, EC 3.1.3.1). Catalysed by alkaline phosphatase: COR50_00085.
* 3-Aminopropanal => beta-Alanine. 3-Aminopropanal + NAD+ + H2O <=> beta-Alanine + NADH + H+ (R00904, EC 1.2.1.3). Catalysed by aldehyde dehydrogenase (NAD+): COR50_06555.
* 8-Amino-7-(carboxyamino)nonanoate => Dethiobiotin. 8-Amino-7-(carboxyamino)nonanoate + ATP <=> Dethiobiotin + ADP + Orthophosphate (R12934, EC 6.3.3.3). Catalysed by dethiobiotin synthetase: bioD.
* Chorismate => 4-Amino-4-deoxychorismate. Chorismate + L-Glutamine <=> 4-Amino-4-deoxychorismate + L-Glutamate (R01716, EC 2.6.1.85). Catalysed by para-aminobenzoate synthetase component I: COR50_08050.
* Heme => Heme O. Heme + H2O + trans,trans-Farnesyl diphosphate <=> Heme O + Diphosphate (R07411, EC 2.5.1.141). Catalysed by heme o synthase: cyoE (COR50_03835).
* Heme O => Heme A. Heme O + H2O + 2 Acceptor <=> Heme A + 2 Reduced acceptor (R07412, EC 1.17.99.9). Catalysed by heme a synthase: COR50_05545.
* GTP => 7,8-Dihydroneopterin 3'-triphosphate. GTP + H2O <=> 7,8-Dihydroneopterin 3'-triphosphate + Formate (R00424, EC 3.5.4.16). Catalysed by GTP cyclohydrolase IA: folE.
* 7,8-Dihydroneopterin 3'-triphosphate => 6-Pyruvoyltetrahydropterin. 7,8-Dihydroneopterin 3'-triphosphate <=> 6-Pyruvoyltetrahydropterin + Triphosphate (R04286, EC 4.2.3.12). Catalysed by 6-pyruvoyltetrahydropterin/6-carboxytetrahydropterin synthase: COR50_08995.
* 4-Methyl-5-(2-phosphooxyethyl)thiazole + 4-Amino-5-hydroxymethyl-2-methylpyrimidine diphosphate => Thiamin monophosphate. 4-Amino-5-hydroxymethyl-2-methylpyrimidine diphosphate + 4-Methyl-5-(2-phosphooxyethyl)thiazole <=> Diphosphate + Thiamin monophosphate (R03223, EC 2.5.1.3). Catalysed by thiamine-phosphate pyrophosphorylase: COR50_04765.
* NAD+ => NADP+. ATP + NAD+ <=> ADP + NADP+ (R00104, EC 2.7.1.23). Catalysed by NAD+ kinase: COR50_03365.
* Dihydrofolate <=> Folate. Dihydrofolate + NAD+ <=> Folate + NADH + H+ (R02235, EC 1.5.1.3). Catalysed by dihydrofolate reductase: COR50_12665.
* Folate => Tetrahydrofolate. Tetrahydrofolate + 2 NAD+ <=> Folate + 2 NADH + 2 H+ (R00937, EC 1.5.1.3). Catalysed by dihydrofolate reductase: COR50_12665.
* Tetrahydrofolate <=> THF-L-glutamate. ATP + Tetrahydrofolate + L-Glutamate <=> ADP + Orthophosphate + THF-L-glutamate (R00942, EC 6.3.2.17). Catalysed by dihydrofolate synthase / folylpolyglutamate synthase: COR50_15695.
* Folate => Tetrahydrofolate. Tetrahydrofolate + 2 NADP+ <=> Folate + 2 NADPH + 2 H+ (R00940, EC 1.5.1.3). Catalysed by dihydrofolate reductase: COR50_12665.
* Dihydrofolate <=> Folate. Dihydrofolate + NADP+ <=> Folate + NADPH + H+ (R02236, EC 1.5.1.3). Catalysed by dihydrofolate reductase: COR50_12665.
* 4-Amino-5-hydroxymethyl-2-methylpyrimidine => 4-Amino-2-methyl-5-(phosphooxymethyl)pyrimidine. ATP + 4-Amino-5-hydroxymethyl-2-methylpyrimidine <=> ADP + 4-Amino-2-methyl-5-(phosphooxymethyl)pyrimidine (R03471, EC 2.7.1.49). Catalysed by hydroxymethylpyrimidine/phosphomethylpyrimidine kinase: COR50_04760.
* Enzyme N6-(dihydrolipoyl)lysine <=> Enzyme N6-(lipoyl)lysine. Enzyme N6-(dihydrolipoyl)lysine + NAD+ <=> Enzyme N6-(lipoyl)lysine + NADH + H+ (R07618, EC 1.8.1.4). Catalysed by dihydrolipoyl dehydrogenase: lpdA (COR50_12065).
* L-Methionine => S-Adenosyl-L-methionine. Orthophosphate + Diphosphate + S-Adenosyl-L-methionine <=> ATP + L-Methionine + H2O (R00177, EC 2.5.1.6). Catalysed by S-adenosylmethionine synthetase: COR50_15525.
* Cob(I)alamin => Cobamide coenzyme. ATP + Cob(I)alamin <=> Triphosphate + Cobamide coenzyme (R01492, EC 2.5.1.17). Catalysed by cob(I)alamin adenosyltransferase: COR50_00805.
* 3-(4-Hydroxyphenyl)pyruvate => Homogentisate. 3-(4-Hydroxyphenyl)pyruvate + Oxygen <=> Homogentisate + CO2 (R02521, EC 1.13.11.27). Catalysed by 4-hydroxyphenylpyruvate dioxygenase: hppD (COR50_15790).
* L-Cysteine => [Enzyme]-S-sulfanylcysteine. [Enzyme]-cysteine + L-Cysteine <=> [Enzyme]-S-sulfanylcysteine + L-Alanine (R07460, EC 2.8.1.7). Catalysed by cysteine desulfurase: COR50_07490, COR50_10600.
* 7,8-Dihydrobiopterin => Tetrahydrobiopterin. Tetrahydrobiopterin + NADP+ <=> 7,8-Dihydrobiopterin + NADPH + H+ (R11765, EC 1.5.1.3). Catalysed by dihydrofolate reductase: COR50_12665.
* THF-polyglutamate <=> THF-polyglutamate. ATP + THF-polyglutamate(n) + L-Glutamate <=> ADP + Orthophosphate + THF-polyglutamate(n+1) (R04241, EC 6.3.2.17). Catalysed by dihydrofolate synthase / folylpolyglutamate synthase: COR50_15695.

## Modules complete in this genome
* Tetrahydrofolate biosynthesis, GTP => THF (M00126)
* Adenine ribonucleotide biosynthesis, IMP => ADP,ATP (M00049)
* Pyrimidine ribonucleotide biosynthesis, UMP => UDP/UTP,CDP/CTP (M00052)
* NAD biosynthesis, aspartate => quinolinate => NAD (M00115)
* Pantothenate biosynthesis, valine/L-aspartate => pantothenate (M00119)
* Coenzyme A biosynthesis, pantothenate => CoA (M00120)
* Heme biosynthesis, plants and bacteria, glutamate => heme (M00121)
* Biotin biosynthesis, pimeloyl-ACP/CoA => biotin (M00123)
* Lipoic acid biosynthesis, plants and bacteria, octanoyl-ACP => dihydrolipoyl-E2/H (M00881)
* Menaquinone biosynthesis, futalosine pathway (M00930)
